Achromobacter xylosoxidans PCF1_G1423 (cristalzucsd/Achromobacter_xylosoxidans): Cysteine Metabolism
Organism: Achromobacter xylosoxidans
13 reactions and 34 genes.
The model file names no subsystems; reactions are grouped by the subsystem or pathway that their identifiers have in BiGG, VMH, KEGG or MetaCyc, so a group may be only a fragment of its pathway.

1. Sulfate adenyltransferase (SADT2), EC 2.7.7.4
   ATP + H2O + Sulfate + GTP -> Phosphate + GDP + Diphosphate + Adenosine 5'-phosphosulfate  (cytoplasm)
   Genes: fig|222.448.peg.6265 and fig|222.448.peg.6266

2. Adenylyl-sulfate kinase (ADSK), EC 2.7.1.25
   ATP + Adenosine 5'-phosphosulfate -> H+ + ADP + 3'-Phosphoadenylyl sulfate  (cytoplasm)

3. Phosphoadenylyl-sulfate reductase (thioredoxin) (PAPSR), EC 1.8.4.8
   3'-Phosphoadenylyl sulfate + Reduced thioredoxin -> 2 H+ + Sulfite + Oxidized thioredoxin + Adenosine 3',5'-bisphosphate  (cytoplasm)
   Genes: (fig|222.448.peg.6264 and fig|222.448.peg.46) or fig|222.448.peg.1418

4. 3',5'-bisphosphate nucleotidase (BPNT), EC 3.1.3.7, 3.1.3.97
   Adenosine 3',5'-bisphosphate + H2O -> Phosphate + AMP  (cytoplasm)

5. Sulfite reductase (NADPH2) (SULR), EC 1.8.1.2
   5 H+ + Sulfite + 3 Nicotinamide adenine dinucleotide phosphate - reduced -> Hydrogen sulfide + 3 Nicotinamide adenine dinucleotide phosphate + 3 H2O  (cytoplasm)
   Genes: fig|222.448.peg.4036

6. Cysteine synthase (CYSS), EC 2.5.1.47, 2.5.1.65
   Hydrogen sulfide + O-Acetyl-L-serine -> Acetate + H+ + L-Cysteine  (cytoplasm)

7. Cysteine Desulfhydrase (CYSDS), EC 4.4.1.28, 4.4.1.8, 4.4.1.1
   L-Cysteine + H2O -> Ammonium + Hydrogen sulfide + Pyruvate  (cytoplasm)
   Genes: fig|222.448.peg.4690 or fig|222.448.peg.916 or fig|222.448.peg.1015 or fig|222.448.peg.4503

8. Cysteine transaminase (CYSTA), EC 2.6.1.3, 2.6.1.1
   2-Oxoglutarate + L-Cysteine -> L-Glutamate + Mercaptopyruvate  (cytoplasm)
   Genes: fig|222.448.peg.4672 or fig|222.448.peg.5242 or fig|222.448.peg.5774 or fig|222.448.peg.348 or fig|222.448.peg.799 or fig|222.448.peg.910 or fig|222.448.peg.911 or fig|222.448.peg.1532 or fig|222.448.peg.1540 or fig|222.448.peg.2049 or fig|222.448.peg.2362 or fig|222.448.peg.2499 or fig|222.448.peg.2852 or fig|222.448.peg.2852 or fig|222.448.peg.4129 or fig|222.448.peg.4516

9. 3-mercaptopyruvate sulfurtransferase (MCPST), EC 2.8.1.2
   Hydrogen cyanide + Mercaptopyruvate -> Thiocyanate + H+ + Pyruvate  (cytoplasm)
   Genes: fig|222.448.peg.6340

10. Phosphoadenylyl-sulfate reductase (glutaredoxin) (PAPSR2), EC 1.8.4.8
   Glutaredoxin (reduced) + 3'-Phosphoadenylyl sulfate -> 2 H+ + Sulfite + Adenosine 3',5'-bisphosphate + Glutaredoxin (oxidized)  (cytoplasm)
   Genes: (fig|222.448.peg.6264 and fig|222.448.peg.4097) or (fig|222.448.peg.4048 and fig|222.448.peg.6264)

11. Serine O-acetyltransferase (SERAT), EC 2.3.1.30
   L-Serine + Acetyl-CoA <-> O-Acetyl-L-serine + Coenzyme A  (cytoplasm)
   Genes: fig|222.448.peg.2609

12. Alanyl aminopeptidase (cys-gly) (AMPTASECG), EC 3.4.11.2, 3.4.13.18, 3.4.11.23, 3.4.11.1, 3.4.13.-
   Cys Gly + H2O -> L-Cysteine + Glycine  (cytoplasm)
   Genes: fig|222.448.peg.6087 or fig|222.448.peg.6430 or fig|222.448.peg.701 or fig|222.448.peg.1661

13. D-cysteine desulfhydrase (CYSDDS), EC 4.4.1.15
   D-Cysteine + H2O -> Ammonium + Hydrogen sulfide + Pyruvate  (cytoplasm)
   Genes: fig|222.448.peg.6163

Genes: fig|222.448.peg.4690, fig|222.448.peg.916, fig|222.448.peg.1015, fig|222.448.peg.4503, fig|222.448.peg.6265, fig|222.448.peg.6266, fig|222.448.peg.2609, fig|222.448.peg.6264, fig|222.448.peg.46, fig|222.448.peg.1418, fig|222.448.peg.4036, fig|222.448.peg.6340, fig|222.448.peg.6087, fig|222.448.peg.6430, fig|222.448.peg.701, fig|222.448.peg.1661, fig|222.448.peg.4097, fig|222.448.peg.4048, fig|222.448.peg.6163, fig|222.448.peg.4672, fig|222.448.peg.5242, fig|222.448.peg.5774, fig|222.448.peg.348, fig|222.448.peg.799, fig|222.448.peg.910, fig|222.448.peg.911, fig|222.448.peg.1532, fig|222.448.peg.1540, fig|222.448.peg.2049, fig|222.448.peg.2362, fig|222.448.peg.2499, fig|222.448.peg.2852, fig|222.448.peg.4129, fig|222.448.peg.4516